One subsystem of AGORA2 Escherichia coli MS 187 1, a genome-scale metabolic model of Escherichia coli MS 187 1, version 2.01: 21 reactions and 22 genes.

1. acetyl-CoA C-acyltransferase (butanoyl-CoA) (r), EC 2.3.1.16
   Acetyl-CoA + Butanoyl-CoA ⇌ 3-Oxohexanoyl-CoA + CoA  (cytosol)
   Genes: (HMPREF9550_RS04095 or WP_000531965.1 or HMPREF9550_RS10110 or HMPREF9550_RS16205 or WP_000438708.1) or (HMPREF9550_RS04095 or HMPREF9550_RS10110 or HMPREF9550_RS04535 or HMPREF9550_RS16205 or WP_000656029.1 or WP_000786547.1)

2. acetyl-CoA C-acyltransferase (hexanoyl-CoA) (r), EC 2.3.1.16
   Acetyl-CoA + Hexanoyl-CoA (n-C6:0CoA) ⇌ 3-Oxooctanoyl-CoA + CoA  (cytosol)
   Genes: WP_000531965.1 or HMPREF9550_RS10110 or WP_000438708.1 or HMPREF9550_RS16205 or HMPREF9550_RS04095

3. acetyl-CoA C-acyltransferase (octanoyl-CoA) (r), EC 2.3.1.16
   Acetyl-CoA + Octanoyl-CoA (n-C8:0CoA) ⇌ 3-Oxodecanoyl-CoA + CoA  (cytosol)
   Genes: WP_000531965.1 or HMPREF9550_RS10110 or HMPREF9550_RS16205 or WP_000438708.1 or HMPREF9550_RS04095

4. acetyl-CoA C-acyltransferase (decanoyl-CoA) (r), EC 2.3.1.16
   Acetyl-CoA + Decanoyl-CoA (n-C10:0CoA) ⇌ 3-Oxododecanoyl-CoA + CoA  (cytosol)
   Genes: HMPREF9550_RS16205 or WP_000438708.1 or HMPREF9550_RS10110 or WP_000531965.1 or HMPREF9550_RS04095

5. acetyl-CoA C-acyltransferase (dodecanoyl-CoA) (r), EC 2.3.1.16
   Acetyl-CoA + Dodecanoyl-CoA (n-C12:0CoA) ⇌ 3-Oxotetradecanoyl-CoA + CoA  (cytosol)
   Genes: HMPREF9550_RS04095 or HMPREF9550_RS16205 or WP_000438708.1 or HMPREF9550_RS10110 or WP_000531965.1

6. acetyl-CoA C-acyltransferase (tetradecanoyl-CoA) (r), EC 2.3.1.16
   Acetyl-CoA + Tetradecanoyl-CoA (n-C14:0CoA) ⇌ 3-oxopalmitoyl-CoA(4-) + CoA  (cytosol)
   Genes: HMPREF9550_RS04095 or HMPREF9550_RS16205 or WP_000438708.1 or HMPREF9550_RS10110 or WP_000531965.1

7. O-Acylcarnitine acylhydrolase
   H2O + O-Acylcarnitine ⇌ R total + L-Carnitine + H+  (cytosol)
   Genes: WP_000815435.1 or HMPREF9550_RS12345

8. crotonobetainyl-CoA: carnitine CoA transferase, EC 2.8.3.21
   L-Carnitine + crotonobetainyl-CoA ⇌ L-Carnitinyl-CoA + crotonobetaine  (cytosol)
   Genes: HMPREF9550_RS22175 or HMPREF9550_RS0120425

9. Butyrobetainyl-CoA conversion to crotonobetainyl-CoA
   gamma-butyrobetainyl-CoA + NAD+ ⇌ crotonobetainyl-CoA + H+ + NADH  (cytosol)

10. Acylcoa Hydrolase, Cis, Cis-11, 14-Eicosadienoyl Coenzyme A
   cis,cis-11,14-eicosadienoyl-CoA + H2O → CoA + Cis,Cis-11,14-Eicosadienoic Acid + H+  (cytosol)
   Genes: HMPREF9550_RS08355 or HMPREF9550_RS00720

11. (13Z,16Z)-Docosadi-13,16-enoyl-CoA hydrolase
   (13Z,16Z)-Docosadi-13,16-enoyl-CoA + H2O ⇌ CoA + 13,16-Docosadienoic acid + 2 H+  (cytosol)
   Genes: HMPREF9550_RS08355 or HMPREF9550_RS00720

12. fatty-acyl-ACP hydrolase, EC 3.1.2.21
   H2O + Octanoyl-ACP (n-C8:0ACP) → acyl carrier protein + H+ + octanoate (n-C8:0)  (cytosol)
   Genes: HMPREF9550_RS00720 or HMPREF9550_RS08355

13. Acetyl Coenzyme A Acp Transacylase, EC 2.3.1.38
   acyl carrier protein + Acetyl-CoA ⇌ Acetyl-ACP + CoA  (cytosol)
   Genes: HMPREF9550_RS16855 and HMPREF9550_RS16875

14. fatty-acyl-ACP hydrolase
   Decanoyl-ACP (n-C10:0ACP) + H2O ⇌ acyl carrier protein + caprate + H+  (cytosol)
   Genes: HMPREF9550_RS08355 or HMPREF9550_RS00720

15. Malonyl Coenzyme A-Acp Transacylase, EC 2.3.1.85
   acyl carrier protein + Malonyl-CoA ⇌ CoA + Malonyl-[acyl-carrier protein]  (cytosol)
   Genes: HMPREF9550_RS16860

16. (3S)-3-Hydroxyacyl-CoA:NAD+ oxidoreductase
   (S)-3-Hydroxyacyl-CoA + NAD+ ⇌ 3-Oxoacyl-CoA + H+ + NADH  (cytosol)
   Genes: HMPREF9550_RS10115 or HMPREF9550_RS16210

17. Palmitoyl Coenzyme A Hydrolase, EC 3.1.2.2
   clupanodonyl CoA + H2O → clupanodonic acid + CoA + H+  (cytosol)
   Genes: HMPREF9550_RS08355 or HMPREF9550_RS00720

18. Palmitoyl Coenzyme A Hydrolase, EC 3.1.2.2
   11Z,14Z,17Z-Eicosatrienoyl Coenzyme A + H2O → 11,14,17-Eicosatrienoic acid + CoA + H+  (cytosol)
   Genes: HMPREF9550_RS08355 or HMPREF9550_RS00720

19. Palmitoyl Coenzyme A Hydrolase, EC 3.1.2.2
   adrenyl coenzyme A + H2O → adrenic acid + CoA + H+  (cytosol)
   Genes: HMPREF9550_RS08355 or HMPREF9550_RS00720

20. Palmitoyl-CoA:retinol O-acyltransferase
   O2 + Palmitoyl-CoA (n-C16:0CoA) + All-trans-Retinol → Retinyl Palmitate + CoA + H2O  (cytosol)
   Genes: WP_000086716.1 or HMPREF9550_RS04440

21. (5-Glutamyl)-Peptide:Amino-Acid 5-Glutamyltransferase Arachidonic Acid Metabolism, EC 3.4.19.14
   H2O + leukotriene C4(2-) ⇌ L-glutamate + Leukotriene D4  (cytosol)
   Genes: WP_000513775.1

Subsystem: Fatty acid oxidation